Peptidoglycan biosynthesis in Clostridium thermopalmarium
Subsystem of 179628.0 (lanl/friendlyNets), a genome-scale metabolic model of Clostridium thermopalmarium. It holds 6 reactions and 4 genes.
The model file names no subsystems; reactions are grouped by the subsystem or pathway that their identifiers have in BiGG, VMH, KEGG or MetaCyc, so a group may be only a fragment of its pathway.

1. UDP-N-acetylmuramoyl-L-alanyl-D-glutamyl-L-lysine:alanyl-D-alanine (rxn03141_c0), EC 6.3.2.10
   Ala-Ala + UDP-N-acetylmuramoyl-L-alanyl-gamma-D-glutamyl-L-lysine + ATP → ADP + Phosphate + H+ + UDPMurAc(oyl-L-Ala-D-gamma-Glu-L-Lys-D-Ala-D-Ala)  (cytosol)
   Genes: WP_061857348.1

2. UDPMurAc(oyl-L-Ala-D-gamma-Glu-L-Lys-D-Ala-D-Ala):undecaprenyl-phosphate phospho-N-acetylmuramoyl-pentapeptide-transferase (rxn03903_c0), EC 2.7.8.13
   Undecaprenylphosphate + UDPMurAc(oyl-L-Ala-D-gamma-Glu-L-Lys-D-Ala-D-Ala) ⇌ MurAc(oyl-L-Ala-D-gamma-Glu-L-Lys-D-Ala-D-Ala)-diphospho- undecaprenol + UMP  (cytosol)
   Genes: WP_061857349.1

3. UDP-N-acetylmuramoyl-L-alanyl-gamma-D-glutamyl-meso-2,6-diaminopimeloyl-D-alanyl-D-alanine:undecaprenyl-phosphate phospho-N-acetylmuramoyl-pentapeptide-transferase (rxn03904_c0), EC 2.7.8.13
   UDP-N-acetylmuramoyl-L-alanyl-D-glutamyl-6-carboxy-L-lysyl-D-alanyl- D-alanine + Undecaprenylphosphate ⇌ UMP + Undecaprenyl-diphospho-N-acetylmuramoyl-L-alanyl-D-glutamyl-meso-2-6-diaminopimeloyl-D-alanyl-D-alanine  (cytosol)
   Genes: WP_061857349.1

4. UDP-N-acetyl-D-glucosamine:undecaprenyl-diphospho-N-acetylmuramoyl-L-alanyl-gamma-D-glutamyl-meso-2,6-diaminopimeloyl-D-alanyl-D-alanine 4-beta-N-acetylglucosaminlytransferase (rxn03408_c0), EC 2.4.1.227
   UDP-N-acetylglucosamine + Undecaprenyl-diphospho-N-acetylmuramoyl-L-alanyl-D-glutamyl-meso-2-6-diaminopimeloyl-D-alanyl-D-alanine ⇌ UDP + Undecaprenyl-diphospho-N-acetylmuramoyl--N-acetylglucosamine-L-ala-D-glu-meso-2-6-diaminopimeloyl-D-ala-D-ala  (cytosol)
   Genes: WP_082787813.1

5. UDP-N-acetyl-D-glucosamine:N-acetyl-alpha-D-muramyl(oyl-L-Ala-gamma-D-Glu-L-Lys-D-Ala-D-Ala)-diphosphoundecaprenol 4-beta-N-acetylglucosaminlytransferase (rxn03933_c0), EC 2.4.1.227
   UDP-N-acetylglucosamine + MurAc(oyl-L-Ala-D-gamma-Glu-L-Lys-D-Ala-D-Ala)-diphospho- undecaprenol ⇌ Undecaprenyl-diphospho-N-acetylmuramoyl-(N-acetylglucosamine)-L-alanyl-gamma-D-glutamyl-L-lysyl-D-alanyl-D-alanine + UDP  (cytosol)
   Genes: WP_082787813.1

6. Undecaprenyl-diphosphate phosphohydrolase (rxn03901_c0), EC 3.6.1.27
   H2O + Bactoprenyl diphosphate → Phosphate + 2 H+ + Undecaprenylphosphate  (cytosol)
   Genes: WP_061858327.1

Genes: WP_082787813.1, WP_061857349.1, WP_061857348.1, WP_061858327.1